TCA cycle variation III (eukaryotic) in an organism or community that the file does not name
Subsystem of Oxford Tomato Core Model (nadinetoepfer/mmon-gcm), a genome-scale metabolic model of an organism or community that the file does not name. It holds 17 reactions.

reaction | equation | compartment | EC | gene rule | PMID
FUMHYDR-RXN:Fumarate hydratase | H2O + Fumarate <=> L-Malate | cytoplasm | 4.2.1.2 | - | -
MALATE-DEH-RXN:Malate dehydrogenase | L-Malate + NAD <=> NADH + OXALACETIC_ACID + H+ | cytoplasm | 1.1.1.37 | - | -
ACONITATEDEHYDR-RXN:Aconitate hydratase | Citrate <=> CIS-ACONITATE + H2O | cytoplasm | 4.2.1.3 | - | -
ACONITATEHYDR-RXN:NIL | CIS-ACONITATE + H2O <=> THREO-DS-ISO-CITRATE | cytoplasm | 4.2.1.3 | - | -
MALATE-DEH-RXN:Malate dehydrogenase | L-Malate + NAD <=> H+ + OXALACETIC_ACID + NADH | plastid | 1.1.1.37 | - | -
MALATE-DEH-RXN:Malate dehydrogenase | L-Malate + NAD <=> H+ + NADH + OXALACETIC_ACID | peroxisome | 1.1.1.37 | - | -
CITSYN-RXN:Citrate (si)-synthase | OXALACETIC_ACID + H2O + ACETYL-COA => Citrate + CO-A + H+ | peroxisome | 2.3.3.1 | - | -
FUMHYDR-RXN:Fumarate hydratase | H2O + Fumarate <=> L-Malate | mitochondrion | 4.2.1.2 | - | -
MALATE-DEH-RXN:Malate dehydrogenase | L-Malate + NAD <=> NADH + OXALACETIC_ACID + H+ | mitochondrion | 1.1.1.37 | - | -
CITSYN-RXN:Citrate (si)-synthase | H2O + OXALACETIC_ACID + ACETYL-COA => CO-A + Citrate + H+ | mitochondrion | 2.3.3.1 | - | -
ACONITATEDEHYDR-RXN:Aconitate hydratase | Citrate <=> H2O + CIS-ACONITATE | mitochondrion | 4.2.1.3 | - | -
ACONITATEHYDR-RXN:NIL | H2O + CIS-ACONITATE <=> THREO-DS-ISO-CITRATE | mitochondrion | 4.2.1.3 | - | -
ISOCITRATE-DEHYDROGENASE-NAD+-RXN:Isocitrate dehydrogenase (NAD+) | NAD + THREO-DS-ISO-CITRATE => 2-KETOGLUTARATE + CARBON-DIOXIDE + NADH | mitochondrion | 1.1.1.41 | - | -
2OXOGLUTARATEDEH-RXN:NIL | CO-A + 2-KETOGLUTARATE + NAD => SUC-COA + NADH + CARBON-DIOXIDE | mitochondrion | - | - | -
SUCCCOASYN-RXN:Succinate--CoA ligase (ADP-forming) | 0.2 aADP + Pi + SUC-COA + 0.8 ADP => 0.1 H+ + Succinate + 0.9 ATP + CO-A + 0.1 aATP | mitochondrion | 6.2.1.5 | - | -
SUCCINATE-DEHYDROGENASE-UBIQUINONE-RXN:Succinate dehydrogenase (ubiquinone) | UBIQUINONE [mitochondrion innermembrane interacting with cristal space] + Succinate [mitochondrion] => Fumarate [mitochondrion] + UBIQUINOL [mitochondrion innermembrane interacting with cristal space] | several | 1.3.5.1 | - | -
SUCCINATE-DEHYDROGENASE-UBIQUINONE-RXN:Succinate dehydrogenase (ubiquinone) | Succinate [mitochondrion] + UBIQUINONE [mitochondrion innermembrane interacting with inter membrane space] => UBIQUINOL [mitochondrion innermembrane interacting with inter membrane space] + Fumarate [mitochondrion] | several | 1.3.5.1 | - | -